One subsystem of Pseudomonas_E_sp__S36_bc31__testmultiplegenomes_RAST_fbamodel_SEED_model (TheMEMOLab/SalmonMicrobialGenomeAtlas_SMGA), a genome-scale metabolic model of an organism or community that the file does not name: 4 reactions and 5 genes.
The model file names no subsystems; reactions are grouped by the subsystem or pathway that their identifiers have in BiGG, VMH, KEGG or MetaCyc, so a group may be only a fragment of its pathway.

1. 5 demethylubiquinone 8 methyltransferase, EC 2.1.1.64
   S-Adenosyl-L-methionine + 2-Octaprenyl-3-methyl-5-hydroxy-6-methoxy-1,4-benzoquinol ⇌ S-Adenosyl-homocysteine + H+ + Ubiquinol-8  (cytosol_0)
   Genes: Pseudomonas_E_sp._S36_bc31__testmultiplegenomes.RAST.CDS.6115

2. 2-Octaprenyl-6-methoxy-benzoquinol methylase, EC 2.1.1.201
   S-Adenosyl-L-methionine + 2-Octaprenyl-6-methoxy-1,4-benzoquinol ⇌ S-Adenosyl-homocysteine + H+ + 2-Octaprenyl3-methyl-6-methoxy- 1,4-benzoquinol  (cytosol_0)
   Genes: Pseudomonas_E_sp._S36_bc31__testmultiplegenomes.RAST.CDS.3755

3. GTP 7,8-8,9-dihydrolase, EC 3.5.4.16
   H2O + GTP → Formate + H+ + 7,8-Dihydroneopterin 3'-triphosphate  (cytosol_0)
   Genes: Pseudomonas_E_sp._S36_bc31__testmultiplegenomes.RAST.CDS.4278 or (Pseudomonas_E_sp._S36_bc31__testmultiplegenomes.RAST.CDS.3199 or Pseudomonas_E_sp._S36_bc31__testmultiplegenomes.RAST.CDS.2304)

4. 1,4-dihydroxy-2-naphthoate octaprenyltransferase, EC 2.5.1.74
   Farnesylfarnesylgeraniol + 1-4-Dihydroxy-2-naphthoate → CO2 + PPi + 2-Demethylmenaquinol 8  (cytosol_0)
   Genes: unknown gene

Genes: Pseudomonas_E_sp._S36_bc31__testmultiplegenomes.RAST.CDS.6115, Pseudomonas_E_sp._S36_bc31__testmultiplegenomes.RAST.CDS.4278, Pseudomonas_E_sp._S36_bc31__testmultiplegenomes.RAST.CDS.3199, Pseudomonas_E_sp._S36_bc31__testmultiplegenomes.RAST.CDS.2304, Pseudomonas_E_sp._S36_bc31__testmultiplegenomes.RAST.CDS.3755

Subsystem: superpathway of chorismate metabolism